161899.3 (emmamglass/ProbioticsAndWomensHealth): Amino sugar and nucleotide sugar metabolism
Organism: Corynebacterium singulare
13 reactions and 13 genes.
The model file names no subsystems; reactions are grouped by the subsystem or pathway that their identifiers have in BiGG, VMH, KEGG or MetaCyc, so a group may be only a fragment of its pathway.
Identifiers like csx:CSING_04825 are KEGG genes, often of other species, which seem to stand in for this genome's matching genes.

1. RXN-1223 (rxn30780_c), EC 3.13.1.1
   UDP-glucose + Sulfite ⇌ UDP-6-sulfoquinovose + H2O  (cytosol)
   Genes: csx:CSING_04825

2. UDP-N-acetylmuramate:NADP+ oxidoreductase (rxn02285_c), EC 1.1.1.158, 1.3.1.98
   NADP + UDP-MurNAc ⇌ NADPH + H+ + UDP-N-acetylglucosamine enolpyruvate  (cytosol)
   Genes: csx:CSING_01565

3. UDP-N-acetylmuramate:NADP+ oxidoreductase (rxn02284_c), EC 1.1.1.158, 1.3.1.98
   UDP-MurNAc + NAD ⇌ NADH + H+ + UDP-N-acetylglucosamine enolpyruvate  (cytosol)
   Genes: csx:CSING_01565

4. chitobiose N-acetylglucosaminohydrolase (rxn15005_c), EC 3.2.1.52
   Chitobiose + H2O ⇌ 2 N-Acetyl-beta-D-glucosamine  (cytosol)
   Genes: csx:CSING_12235

5. Protein-N(pai)-phosphohistidine:sugar N(pai)-phosphotransferase (rxn15535_c), EC 2.7.1.69
   N-Acetyl-beta-D-glucosamine + Protein N-pros-phosphohistidine ⇌ N-Acetyl-D-glucosamine 6-phosphate + Protein histidine  (cytosol)
   Genes: csx:CSING_01430

6. N-Acetyl-D-glucosamine-6-phosphate amidohydrolase (rxn01484_c), EC 3.5.1.25
   N-Acetyl-D-glucosamine 6-phosphate + H2O ⇌ Acetate + D-Glucosamine phosphate  (cytosol)
   Genes: csx:CSING_01420 or tmr:Tmar_1843

7. D-Glucosamine-6-Phosphate Aminohydrolase (Ketol Isomerizing) (rxn15061_c), EC 3.5.99.6
   H2O + D-Glucosamine phosphate ⇌ NH3 + 6-O-phosphonato-beta-D-fructofuranose  (cytosol)
   Genes: csx:CSING_01425

8. Phosphoglucosamine Mutase (rxn32450_c), EC 5.4.2.10
   D-Glucosamine phosphate ⇌ D-Glucosamine1-phosphate  (cytosol)
   Genes: csx:CSING_02590

9. Glucosamine-1-Phosphate N-Acetyltransferase (rxn30020_c), EC 2.3.1.157
   D-Glucosamine1-phosphate + Acetyl-CoA → CoA + H+ + N-Acetyl-D-glucosamine1-phosphate  (cytosol)
   Genes: csx:CSING_04910

10. Udp-N-Acetylglucosamine Diphosphorylase (rxn30068_c), EC 2.7.7.23
   N-Acetyl-D-glucosamine1-phosphate + UTP ⇌ UDP-N-acetylglucosamine + PPi  (cytosol)
   Genes: csx:CSING_04910

11. Phosphoenolpyruvate:Udp-N-Acetyl-D-Glucosamine 1-Carboxyvinyl-Transferase (rxn00461_c), EC 2.5.1.7
   UDP-N-acetylglucosamine + Phosphoenolpyruvate → UDP-N-acetylglucosamine enolpyruvate + Phosphate  (cytosol)
   Genes: sox:TM7x_02965 or csx:CSING_11050

12. UDP-N-acetyl-D-glucosamine 2-epimerase (rxn00297_c), EC 5.1.3.14
   UDP-N-acetylglucosamine ⇌ UDP-N-acetyl-D-mannosamine  (cytosol)
   Genes: csx:CSING_09925

13. UDP-N-acetyl-D-mannosamine:NAD+ 1-oxidoreductase (rxn02377_c), EC 1.1.1.-, 1.1.1.336
   UDP-N-acetyl-D-mannosamine + H2O + 2 NAD ⇌ UDP-N-acetyl-D-mannosaminouronate + 2 NADH + 3 H+  (cytosol)
   Genes: csx:CSING_09890